One subsystem of Gut microbiome atlas model msp_0611, a genome-scale metabolic model of Bacteroidales bacterium H2 / [Prevotella] sp. CAG:251 (metagenomic species pangenome msp_0611): 4 reactions.
The model file names no subsystems; reactions are grouped by the subsystem or pathway that their identifiers have in BiGG, VMH, KEGG or MetaCyc, so a group may be only a fragment of its pathway.

1. carbon-monoxide,water:ferredoxin oxidoreductase, EC 1.2.7.4
   H2O + CO + Oxidizedferredoxin <-> CO2 + 3 H+ + Reducedferredoxin  (cytosol)

2. ATP:D-fructose-6-phosphate 1-phosphotransferase, EC 2.7.1.11
   ATP + D-fructose-6-phosphate -> ADP + D-fructose-1,6-bisphosphate  (cytosol)

3. D-Fructose-1,6-bisphosphate 1-phosphohydrolase, EC 3.1.3.11
   H2O + D-fructose-1,6-bisphosphate -> Phosphate + H+ + D-fructose-6-phosphate  (cytosol)

4. D-Fructose-1,6-bisphosphate D-glyceraldehyde-3-phosphate-lyase, EC 4.1.2.13
   D-fructose-1,6-bisphosphate <-> Glycerone-phosphate + Glyceraldehyde3-phosphate  (cytosol)

Subsystem: Methane metabolism